One subsystem of EMBL GEMs Nigerium massiliense SIT5, a genome-scale metabolic model of Nigerium massiliense SIT5: 94 reactions and 65 genes.
The model file names no subsystems; reactions are grouped by the subsystem or pathway that their identifiers have in BiGG, VMH, KEGG or MetaCyc, so a group may be only a fragment of its pathway.

1. 2hh24dd hydratase
   H2O + 2-Hydroxyhepta-2-4-dienedioate -> 2,4-Dihydroxyhept-2-enedioate  (cytosol)
   Genes: WP_082034737.1

2. 2,4-dihydroxyhept-2-ene-1,7-dioic acid aldolase, EC 4.1.2.52
   2,4-Dihydroxyhept-2-enedioate -> Pyruvate + Succinic semialdehyde  (cytosol)

3. Methylisocitrate lyase, EC 4.1.3.30
   Methylisocitrate <-> Pyruvate + Succinate  (cytosol)
   Genes: WP_040161448.1

4. 3-oxoacid CoA-transferase (Succinyl-CoA: 3-methylbutanoate)
   Succinyl-CoA + 3-Methylbutanoic acid <-> Succinate + Isovaleryl-CoA  (cytosol)

5. 4-methyl-2-oxopentaoate dehydrogenase (ferredoxin)
   4-Methyl-2-oxopentanoate + Coenzyme A + Ferredoxin (oxidized form 4:2) <-> CO2 + H+ + Isovaleryl-CoA + Ferredoxin (reduced form 4:2)  (cytosol)

6. Propanoyl-CoA: succinate CoA-transferase, EC 2.8.3.1
   Propanoyl-CoA + Succinate -> Propionate (n-C3:0) + Succinyl-CoA  (cytosol)
   Genes: WP_040162202.1

7. Propionate kinase, EC 2.7.2.15
   ADP + Propanoyl phosphate <-> ATP + Propionate (n-C3:0)  (cytosol)
   Genes: WP_040159386.1 or WP_082034565.1

8. Methylmalonyl-CoA mutase, EC 5.4.99.2
   Succinyl-CoA -> (R)-Methylmalonyl-CoA  (cytosol)
   Genes: WP_040157877.1 and WP_040157881.1

9. Methylmalonyl-CoA epimerase, EC 5.1.99.1
   (R)-Methylmalonyl-CoA <-> (S)-Methylmalonyl-CoA  (cytosol)
   Genes: WP_040160449.1

10. Methylmalonyl-CoA decarboxylase, EC 4.1.1.9
   H+ + (S)-Methylmalonyl-CoA -> CO2 + Propanoyl-CoA  (cytosol)

11. 2-methylcitrate synthase, EC 2.3.3.5
   H2O + Oxaloacetate + Propanoyl-CoA -> 2-Methylcitrate + Coenzyme A + H+  (cytosol)

12. 2-methylcitrate dehydratase, EC 4.2.1.79
   2-Methylcitrate -> Cis-2-Methylaconitate + H2O  (cytosol)
   Genes: WP_040161445.1

13. 2-methylisocitrate dehydratase, EC 4.2.1.99
   Cis-2-Methylaconitate + H2O <-> Methylisocitrate  (cytosol)

14. Phosphate acetyltransferase, EC 2.3.1.8
   Phosphate + Propanoyl-CoA -> Coenzyme A + Propanoyl phosphate  (cytosol)

15. N-acetylmuramate 6-phosphate hydrolase, EC 4.2.1.126
   N-acetylmuramate 6-phosphate + H2O -> N-Acetyl-D-glucosamine 6-phosphate + D-Lactate  (cytosol)
   Genes: WP_052462172.1

16. N-acetylglucosamine-6-phosphate deacetylase, EC 3.5.1.25
   N-Acetyl-D-glucosamine 6-phosphate + H2O -> Acetate + D-Glucosamine 6-phosphate  (cytosol)
   Genes: WP_040157933.1

17. Glucosamine-6-phosphate deaminase, EC 3.5.99.6
   D-Glucosamine 6-phosphate + H2O -> D-Fructose 6-phosphate + Ammonium  (cytosol)
   Genes: WP_040157928.1

18. D-fructose 6-phosphate phosphatase
   D-Fructose 6-phosphate + H2O -> D-Fructose + Phosphate  (cytosol)
   Genes: WP_040160666.1

19. Hexokinase (D-fructose:ATP), EC 2.7.1.4
   ATP + D-Fructose -> ADP + D-Fructose 6-phosphate + H+  (cytosol)
   Genes: WP_040158331.1

20. Mannose-6-phosphate isomerase, EC 5.3.1.8
   D-Mannose 6-phosphate <-> D-Fructose 6-phosphate  (cytosol)
   Genes: WP_040158539.1 or WP_040159374.1

21. Xylose isomerase, EC 5.3.1.5
   D-Glucose <-> D-Fructose  (cytosol)

22. N-acetylmannosamine 6-phosphate epimerase, EC 5.1.3.9
   N-Acetyl-D-mannosamine 6-phosphate <-> N-Acetyl-D-glucosamine 6-phosphate  (cytosol)

23. Alcohol dehydrogenase (methanol), EC 1.1.1.244
   Methanol + Nicotinamide adenine dinucleotide <-> Formaldehyde + H+ + Nicotinamide adenine dinucleotide - reduced  (cytosol)

24. Alcohol dehydrogenase (glycerol), EC 1.1.1.72
   D-Glyceraldehyde + H+ + Nicotinamide adenine dinucleotide - reduced <-> Glycerol + Nicotinamide adenine dinucleotide  (cytosol)
   Genes: WP_052462109.1

25. Glycerol dehydrogenase, EC 1.1.1.6
   Glycerol + Nicotinamide adenine dinucleotide -> Dihydroxyacetone + H+ + Nicotinamide adenine dinucleotide - reduced  (cytosol)
   Genes: WP_040158387.1

26. Glycerol kinase, EC 2.7.1.30
   ATP + Glycerol -> ADP + Glycerol 3-phosphate + H+  (cytosol)
   Genes: WP_040161505.1 or WP_052462373.1

27. Glycerol-3-phosphate dehydrogenase (NADP), EC 1.1.1.94
   Glycerol 3-phosphate + Nicotinamide adenine dinucleotide phosphate <-> Dihydroxyacetone phosphate + H+ + Nicotinamide adenine dinucleotide phosphate - reduced  (cytosol)
   Genes: WP_040158339.1 or WP_040158817.1

28. Tagatose-bisphosphate aldolase, EC 4.1.2.40
   D-Tagatose 1,6-biphosphate <-> Dihydroxyacetone phosphate + Glyceraldehyde 3-phosphate  (cytosol)

29. Glycerol-3-phosphatase, EC 3.1.3.21
   Glycerol 3-phosphate + H2O -> Glycerol + Phosphate  (cytosol)
   Genes: WP_040160666.1

30. Aldehyde dehydrogenase (propanal, NADP)
   H2O + Nicotinamide adenine dinucleotide phosphate + Propanal -> 2 H+ + Nicotinamide adenine dinucleotide phosphate - reduced + Propionate (n-C3:0)  (cytosol)
   Genes: WP_040158375.1

31. Altronate hydrolase, EC 4.2.1.7
   D-Altronate -> 2-Dehydro-3-deoxy-D-gluconate + H2O  (cytosol)
   Genes: WP_040158248.1

32. 2-dehydro-3-deoxygluconokinase, EC 2.7.1.45
   2-Dehydro-3-deoxy-D-gluconate + ATP -> 2-Dehydro-3-deoxy-D-gluconate 6-phosphate + ADP + H+  (cytosol)
   Genes: WP_040158832.1 or WP_040160491.1

33. N-acetyl-D-mannosamine kinase, EC 2.7.1.60
   N-Acetyl-D-mannosamine + ATP -> N-Acetyl-D-mannosamine 6-phosphate + ADP + H+  (cytosol)

34. L-arabinose isomerase, EC 5.3.1.4
   L-Arabinose <-> L-Ribulose  (cytosol)

35. L-ribulokinase (L-ribulose), EC 2.7.1.16
   ATP + L-Ribulose -> ADP + H+ + L-Ribulose 5-phosphate  (cytosol)
   Genes: WP_040157494.1 or WP_040158593.1

36. L-ribulose-phosphate 4-epimerase, EC 5.1.3.4
   L-Ribulose 5-phosphate <-> D-Xylulose 5-phosphate  (cytosol)
   Genes: WP_040158591.1

37. Deoxyribokinase, EC 2.7.1.15
   ATP + Deoxyribose -> 2-Deoxy-D-ribose 5-phosphate + ADP + H+  (cytosol)
   Genes: WP_040158826.1

38. Deoxyribose-phosphate aldolase, EC 4.1.2.4
   2-Deoxy-D-ribose 5-phosphate -> Acetaldehyde + Glyceraldehyde 3-phosphate  (cytosol)
   Genes: WP_040161216.1

39. Aldehyde dehydrogenase (acetaldehyde, NAD), EC 1.2.1.5
   Acetaldehyde + H2O + Nicotinamide adenine dinucleotide -> Acetate + 2 H+ + Nicotinamide adenine dinucleotide - reduced  (cytosol)
   Genes: WP_040158375.1 or WP_040160782.1

40. Aldehyde dehydrogenase (acetaldehyde, NADP), EC 1.2.1.5
   Acetaldehyde + H2O + Nicotinamide adenine dinucleotide phosphate -> Acetate + 2 H+ + Nicotinamide adenine dinucleotide phosphate - reduced  (cytosol)
   Genes: WP_040158375.1

41. Beta-fructofuranosidase, EC 3.2.1.26
   H2O + Sucrose 6-phosphate -> D-Fructose + D-Glucose 6-phosphate  (cytosol)
   Genes: WP_052462293.1

42. Phosphoglucomutase, EC 5.4.2.5
   D-Glucose 1-phosphate <-> D-Glucose 6-phosphate  (cytosol)
   Genes: WP_040160452.1 or WP_040162131.1 or WP_052462303.1

43. Alpha,alpha-trehalose-phosphate synthase (UDP-forming), EC 2.4.1.15
   D-Glucose 6-phosphate + UDPglucose -> H+ + Alpha,alpha'-Trehalose 6-phosphate + UDP  (cytosol)
   Genes: WP_040160116.1

44. Trehalose-6-phosphate hydrolase, EC 3.2.1.93
   H2O + Alpha,alpha'-Trehalose 6-phosphate -> D-Glucose 6-phosphate + D-Glucose  (cytosol)
   Genes: WP_040162390.1

45. Trehalose-phosphatase, EC 3.1.3.12
   H2O + Alpha,alpha'-Trehalose 6-phosphate -> Phosphate + Trehalose  (cytosol)
   Genes: WP_082034565.1

46. Maltose trehalose isomerase, EC 5.4.99.16
   Trehalose <-> Maltose  (cytosol)
   Genes: WP_040160860.1 or WP_072042009.1

47. Amylomaltase (maltotriose), EC 2.4.1.25
   Maltose + Maltotriose -> D-Glucose + Maltotetraose  (cytosol)
   Genes: WP_040161518.1

48. Amylomaltase (maltotetraose), EC 2.4.1.25
   Maltose + Maltotetraose -> D-Glucose + Maltopentaose  (cytosol)
   Genes: WP_040161518.1

49. Amylomaltase (maltopentaose), EC 2.4.1.25
   Maltose + Maltopentaose -> D-Glucose + Maltohexaose  (cytosol)
   Genes: WP_040161518.1

50. Amylomaltase (maltohexaose), EC 2.4.1.25
   Maltose + Maltohexaose -> D-Glucose + Maltoheptaose  (cytosol)
   Genes: WP_040161518.1

51. Maltodextrin glucosidase (maltoheptaose), EC 3.2.1.20
   H2O + Maltoheptaose -> D-Glucose + Maltohexaose  (cytosol)
   Genes: WP_040157713.1 or WP_040162103.1 or WP_040162390.1

52. Maltodextrin glucosidase (maltohexaose), EC 3.2.1.20
   H2O + Maltohexaose -> D-Glucose + Maltopentaose  (cytosol)
   Genes: WP_040157713.1 or WP_040162103.1 or WP_040162390.1

53. Maltodextrin glucosidase (maltopentaose), EC 3.2.1.74
   H2O + Maltopentaose -> D-Glucose + Maltotetraose  (cytosol)
   Genes: WP_040157713.1 or WP_040162103.1 or WP_040162390.1

54. Maltodextrin glucosidase (maltotetraose)
   H2O + Maltotetraose -> D-Glucose + Maltotriose  (cytosol)
   Genes: WP_040157713.1 or WP_040162103.1 or WP_040162390.1

55. Maltodextrin glucosidase (maltotriose), EC 3.2.1.20
   H2O + Maltotriose -> D-Glucose + Maltose  (cytosol)
   Genes: WP_040157713.1 or WP_040162103.1 or WP_040162390.1

56. Maltooligosyltrehalose synthase (maltotetraose)
   Maltotetraose -> Maltosyltrehalose  (cytosol)

57. Maltooligosyltrehalose trehalohydrolase (maltosyltrehalose)
   H2O + Maltosyltrehalose -> Maltose + Trehalose  (cytosol)
   Genes: WP_040162303.1

58. Maltooligosyltrehalose synthase (maltopentaose)
   Maltopentaose -> Maltotriosyltrehalose  (cytosol)

59. Maltooligosyltrehalose trehalohydrolase (maltotriosyltrehalose)
   H2O + Maltotriosyltrehalose -> Maltotriose + Trehalose  (cytosol)
   Genes: WP_040162303.1

60. Maltooligosyltrehalose synthase (maltohexaose)
   Maltohexaose -> Maltotetraosyltrehalose  (cytosol)

61. Maltooligosyltrehalose trehalohydrolase (maltotetraosyltrehalose)
   H2O + Maltotetraosyltrehalose -> Maltotetraose + Trehalose  (cytosol)
   Genes: WP_040162303.1

62. Maltooligosyltrehalose synthase (maltoheptaose)
   Maltoheptaose -> Maltopentaosyltrehalose  (cytosol)

63. Maltooligosyltrehalose trehalohydrolase (maltopentaosyltrehalose)
   H2O + Maltopentaosyltrehalose -> Maltopentaose + Trehalose  (cytosol)
   Genes: WP_040162303.1

64. Fructose-1-phosphate kinase, EC 2.7.1.56
   ATP + D-Fructose 1-phosphate -> ADP + D-Fructose 1,6-bisphosphate + H+  (cytosol)
   Genes: WP_040159322.1

65. Galactarate dehydratase, EC 4.2.1.42
   D-Galactarate -> 5-Dehydro-4-deoxy-D-glucarate + H2O  (cytosol)
   Genes: WP_040158248.1

66. 5-dehydro-4-deoxyglucarate aldolase, EC 4.1.2.20
   5-Dehydro-4-deoxy-D-glucarate -> 2-Hydroxy-3-oxopropanoate + Pyruvate  (cytosol)

67. Tartronate semialdehyde reductase, EC 1.1.1.60
   2-Hydroxy-3-oxopropanoate + H+ + Nicotinamide adenine dinucleotide - reduced <-> (R)-Glycerate + Nicotinamide adenine dinucleotide  (cytosol)

68. A-galactosidase (melibiose), EC 3.2.1.22
   H2O + Melibiose -> D-Galactose + D-Glucose  (cytosol)
   Genes: WP_040157713.1 or WP_040162103.1

69. Galactokinase, EC 2.7.1.6
   ATP + D-Galactose <-> ADP + Alpha-D-Galactose 1-phosphate + H+  (cytosol)
   Genes: WP_040162464.1

70. Galactitol-1-phosphate dehydrogenase, EC 1.1.1.251, 1.1.1.
   Galactitol 1-phosphate + Nicotinamide adenine dinucleotide <-> H+ + Nicotinamide adenine dinucleotide - reduced + D-Tagatose 6-phosphate  (cytosol)
   Genes: WP_040161414.1

71. Phosphofructokinase, EC 2.7.1.56
   ATP + D-Tagatose 6-phosphate -> ADP + H+ + D-Tagatose 1,6-biphosphate  (cytosol)
   Genes: WP_040159322.1 or WP_040160823.1

72. Gluconokinase, EC 2.7.1.12
   ATP + D-Gluconate -> 6-Phospho-D-gluconate + ADP + H+  (cytosol)
   Genes: WP_040159346.1

73. Glucuronate isomerase (D-glucuronate), EC 5.3.1.12
   D-Glucuronate <-> D-Fructuronate  (cytosol)
   Genes: WP_040161373.1

74. Mannonate oxidoreductase, EC 1.1.1.57
   D-Mannonate + Nicotinamide adenine dinucleotide <-> D-Fructuronate + H+ + Nicotinamide adenine dinucleotide - reduced  (cytosol)
   Genes: WP_040157565.1

75. Glucuronate isomerase (D-galacturonate), EC 5.3.1.12
   D-Galacturonate <-> D-Tagaturonate  (cytosol)
   Genes: WP_040161373.1

76. Tagaturonate reductase, EC 1.1.1.58
   D-Altronate + Nicotinamide adenine dinucleotide <-> H+ + Nicotinamide adenine dinucleotide - reduced + D-Tagaturonate  (cytosol)
   Genes: WP_040158251.1

77. L-idonate 5-dehydrogenase, EC 1.1.1.366
   5-Dehydro-D-gluconate + H+ + Nicotinamide adenine dinucleotide - reduced <-> L-Idonate + Nicotinamide adenine dinucleotide  (cytosol)
   Genes: WP_040157562.1

78. L-indonate 5-dehydrogenase (NADP), EC 1.1.1.264
   5-Dehydro-D-gluconate + H+ + Nicotinamide adenine dinucleotide phosphate - reduced -> L-Idonate + Nicotinamide adenine dinucleotide phosphate  (cytosol)
   Genes: WP_040157562.1

79. Ketoinositol reductase
   Myo-Inositol + Nicotinamide adenine dinucleotide phosphate <-> H+ + Nicotinamide adenine dinucleotide phosphate - reduced + 2-Inosose  (cytosol)

80. B-galactosidase, EC 3.2.1.23
   H2O + Lactose -> D-Galactose + D-Glucose  (cytosol)
   Genes: WP_040161219.1 or WP_040162465.1

81. B-galactosidase, EC 3.2.1.23
   H2O + Lactose -> D-Galactose + D-Glucose  (periplasm)
   Genes: WP_040161219.1

82. Lactaldehyde dehydrogenase, EC 1.2.1.22
   H2O + L-Lactaldehyde + Nicotinamide adenine dinucleotide -> 2 H+ + L-Lactate + Nicotinamide adenine dinucleotide - reduced  (cytosol)
   Genes: WP_040158375.1

83. D-mannonate hydrolyase, EC 4.2.1.8
   D-Mannonate -> 2-Dehydro-3-deoxy-D-gluconate + H2O  (cytosol)

84. Phosphomannomutase, EC 5.4.2.8
   D-Mannose 1-phosphate <-> D-Mannose 6-phosphate  (cytosol)
   Genes: WP_040157746.1 or WP_040161582.1 or WP_040162638.1

85. Mannose 6-phosphate phosphatase
   H2O + D-Mannose 6-phosphate -> D-Mannose + Phosphate  (cytosol)
   Genes: WP_040160264.1 or WP_040160666.1

86. Hexokinase (D-mannose:ATP), EC 2.7.1.7
   ATP + D-Mannose -> ADP + H+ + D-Mannose 6-phosphate  (cytosol)

87. Sucrose hydrolyzing enzyme, EC 3.2.1.48
   H2O + Sucrose -> D-Fructose + D-Glucose  (cytosol)
   Genes: WP_040162390.1 or WP_052462293.1

88. UDPglucose 4-epimerase, EC 5.1.3.2
   UDPglucose <-> UDPgalactose  (cytosol)
   Genes: WP_040157616.1 or WP_040162217.1

89. Xylose isomerase, EC 5.3.1.5
   D-Xylose <-> D-Xylulose  (cytosol)

90. Xylulokinase, EC 2.7.1.17
   ATP + D-Xylulose -> ADP + H+ + D-Xylulose 5-phosphate  (cytosol)
   Genes: WP_040157494.1 or WP_040158815.1 or WP_040161406.1

91. L-xylulokinase, EC 2.7.1.53
   ATP + L-Xylulose -> ADP + H+ + L-Xylulose 5-phosphate  (cytosol)
   Genes: WP_040159152.1

92. L-xylulose 5-phosphate 3-epimerase, EC 5.1.3.22
   L-Xylulose 5-phosphate -> L-Ribulose 5-phosphate  (cytosol)
   Genes: WP_040159091.1

93. Ribose 5-phosphate phosphatase
   H2O + Alpha-D-Ribose 5-phosphate -> Phosphate + D-Ribose  (cytosol)
   Genes: WP_040160666.1

94. Ribokinase, EC 2.7.1.15
   ATP + D-Ribose -> ADP + H+ + Alpha-D-Ribose 5-phosphate  (cytosol)

Subsystem: Alternate Carbon Metabolism